Path2Models BMID000000141767: Tryptophan metabolism
Organism: Thermosipho melanesiensis (strain BI429 / DSM 12029)
4 reactions and 2 genes.
The model assigns no subsystems; reactions are grouped by the KEGG pathway of their KEGG reaction, so a group may be only a fragment of its pathway. Arrows are two-way because the pipeline did not curate directions.

1. Acetyl-CoA:acetyl-CoA C-acetyltransferase, EC 2.3.1.16, 2.3.1.9
   CoA + acetoacetyl-CoA(4-) <=> 2 acetyl-CoA(4-)  (intracellular)
   Genes: Tmel_1134

2. 3-Indoleacetonitrile aminohydrolase, EC 3.5.5.1
   H(+) + indole-3-acetonitrile + 2 H2O <=> H(+) + NH4(+) + indole-3-acetate  (intracellular)
   Genes: MetaCyc_GHM1_1103_MONOMER

3. R04293
   H2O + quinolinate(2-) <=> cis,cis-2-amino-3-(3-oxoprop-1-enyl)but-2-enedioate  (intracellular)

4. (S)-3-Hydroxybutanoyl-CoA hydro-lyase, EC 4.2.1.-, 4.2.1.116, 4.2.1.17, 4.2.1.55
   H2O + crotonoyl-CoA(4-) <=> (S)-3-hydroxybutanoyl-CoA(4-)  (intracellular)

Genes: Tmel_1134, MetaCyc_GHM1_1103_MONOMER